Transport reactions in Homo sapiens (part 3 of 21)
Subsystem of blankName (saracardoso/Metabolic_Models), a genome-scale metabolic model of Homo sapiens. It holds 4034 reactions and 586 genes.

reaction | equation | compartment | EC | gene rule | PMID
MAR06138 | bilirubin-bisglucuronoside [extracellular] + HCO3- [cytosol] + S-glutathionyl-ethacrynic acid [cytosol] -> bilirubin-bisglucuronoside [cytosol] + HCO3- [extracellular] + S-glutathionyl-ethacrynic acid [extracellular] | several | - | SLCO1B1 | 14579113, 11076396 Closed in the default model.
MAR08631 | bilirubin-bisglucuronoside [extracellular] + HCO3- [cytosol] -> bilirubin-bisglucuronoside [cytosol] + HCO3- [extracellular] | several | - | SLCO1B1 | - Closed in the default model.
MAR06105 | GSH [cytosol] + HCO3- [cytosol] + thromboxane B2 [extracellular] -> GSH [extracellular] + HCO3- [extracellular] + thromboxane B2 [cytosol] | several | - | SLCO1B1 | 11076394, 11076396, 14579113 Closed in the default model.
MAR06253 | thromboxane B2 [cytosol] <-> thromboxane B2 [extracellular] | several | - | SLC22A10 | 12883891, 12856180, 11023036, 1554704, 18021224, 4553030, 793184, 8725559, 8781017, 12739169
MAR06145 | glutathionyl-leukotriene C4 [cytosol] + HCO3- [cytosol] + thromboxane B2 [extracellular] -> glutathionyl-leukotriene C4 [extracellular] + HCO3- [extracellular] + thromboxane B2 [cytosol] | several | - | SLCO1B1 | 14579113, 11076396 Closed in the default model.
MAR01316: Transport of Thromboxane B2 | thromboxane B2 [cytosol] <-> thromboxane B2 [endoplasmic reticulum] | several | - | - | -
MAR10407: Transport of Thromboxane B2 | ATP [cytosol] + H2O [cytosol] + thromboxane B2 [cytosol] -> ADP [cytosol] + H+ [cytosol] + Pi [cytosol] + thromboxane B2 [extracellular] | several | - | - | 15070098 Closed in the default model.
MAR06146 | HCO3- [cytosol] + S-glutathionyl-2-4-dinitrobenzene [cytosol] + thromboxane B2 [extracellular] -> HCO3- [extracellular] + S-glutathionyl-2-4-dinitrobenzene [extracellular] + thromboxane B2 [cytosol] | several | - | SLCO1B1 | 14579113, 11076396 Closed in the default model.
MAR06147 | HCO3- [cytosol] + S-glutathionyl-ethacrynic acid [cytosol] + thromboxane B2 [extracellular] -> HCO3- [extracellular] + S-glutathionyl-ethacrynic acid [extracellular] + thromboxane B2 [cytosol] | several | - | SLCO1B1 | 14579113, 11076396 Closed in the default model.
MAR06106 | GSH [cytosol] + HCO3- [cytosol] + leukotriene E4 [extracellular] -> GSH [extracellular] + HCO3- [extracellular] + leukotriene E4 [cytosol] | several | - | SLCO1B1 | 11076394, 11076396, 14579113 Closed in the default model.
MAR01086 | leukotriene E4 [cytosol] <-> leukotriene E4 [extracellular] | several | - | SLC22A10 | 12883891, 12856180, 11023036, 1554704, 18021224, 4553030, 793184, 8725559, 8781017, 12739169
MAR06154 | glutathionyl-leukotriene C4 [cytosol] + HCO3- [cytosol] + leukotriene E4 [extracellular] -> glutathionyl-leukotriene C4 [extracellular] + HCO3- [extracellular] + leukotriene E4 [cytosol] | several | - | SLCO1B1 | 14579113, 11076396 Closed in the default model.
MAR01286 | leukotriene E4 [cytosol] -> leukotriene E4 [peroxisome] | several | - | - | -
MAR01089 | leukotriene E4 [cytosol] <-> leukotriene E4 [nucleus] | several | - | - | -
MAR06155 | HCO3- [cytosol] + leukotriene E4 [extracellular] + S-glutathionyl-2-4-dinitrobenzene [cytosol] -> HCO3- [extracellular] + leukotriene E4 [cytosol] + S-glutathionyl-2-4-dinitrobenzene [extracellular] | several | - | SLCO1B1 | 14579113, 11076396 Closed in the default model.
MAR06156 | HCO3- [cytosol] + leukotriene E4 [extracellular] + S-glutathionyl-ethacrynic acid [cytosol] -> HCO3- [extracellular] + leukotriene E4 [cytosol] + S-glutathionyl-ethacrynic acid [extracellular] | several | - | SLCO1B1 | 14579113, 11076396 Closed in the default model.
MAR06107 | bilirubin-monoglucuronoside [extracellular] + GSH [cytosol] + HCO3- [cytosol] -> bilirubin-monoglucuronoside [cytosol] + GSH [extracellular] + HCO3- [extracellular] | several | - | SLCO1B1 | 11076394, 11076396, 14579113 Closed in the default model.
MAR06258 | bilirubin-monoglucuronoside [cytosol] -> bilirubin-monoglucuronoside [extracellular] | several | - | SLC22A10 | 12883891, 12856180, 11023036, 1554704, 18021224, 4553030, 793184, 8725559, 8781017, 12739169 Closed in the default model.
MAR06160 | bilirubin-monoglucuronoside [extracellular] + glutathionyl-leukotriene C4 [cytosol] + HCO3- [cytosol] -> bilirubin-monoglucuronoside [cytosol] + glutathionyl-leukotriene C4 [extracellular] + HCO3- [extracellular] | several | - | SLCO1B1 | 14579113, 11076396 Closed in the default model.
MAR08633 | ATP [cytosol] + bilirubin-monoglucuronoside [cytosol] + H2O [cytosol] -> ADP [cytosol] + bilirubin-monoglucuronoside [extracellular] + H+ [cytosol] + Pi [cytosol] | several | - | ABCC1 | - Closed in the default model.
MAR06161 | bilirubin-monoglucuronoside [extracellular] + HCO3- [cytosol] + S-glutathionyl-2-4-dinitrobenzene [cytosol] -> bilirubin-monoglucuronoside [cytosol] + HCO3- [extracellular] + S-glutathionyl-2-4-dinitrobenzene [extracellular] | several | - | SLCO1B1 | 14579113, 11076396 Closed in the default model.
MAR00090: Glucuronidated Compound Transport | bilirubin-monoglucuronoside [cytosol] -> bilirubin-monoglucuronoside [endoplasmic reticulum] | several | - | - | - Closed in the default model.
MAR01897 | ATP [endoplasmic reticulum] + bilirubin-monoglucuronoside [endoplasmic reticulum] + H2O [endoplasmic reticulum] -> ADP [endoplasmic reticulum] + bilirubin-monoglucuronoside [extracellular] + H+ [endoplasmic reticulum] + Pi [endoplasmic reticulum] | several | - | ABCC2 or ABCC1 | 16983557, 16847695 Closed in the default model.
MAR06162 | bilirubin-monoglucuronoside [extracellular] + HCO3- [cytosol] + S-glutathionyl-ethacrynic acid [cytosol] -> bilirubin-monoglucuronoside [cytosol] + HCO3- [extracellular] + S-glutathionyl-ethacrynic acid [extracellular] | several | - | SLCO1B1 | 14579113, 11076396 Closed in the default model.
MAR08632 | bilirubin-monoglucuronoside [extracellular] + HCO3- [cytosol] -> bilirubin-monoglucuronoside [cytosol] + HCO3- [extracellular] | several | - | SLCO1B3 or SLCO1B1 | - Closed in the default model.
MAR06108 | bilirubin [extracellular] + glutathionyl-leukotriene C4 [cytosol] + HCO3- [cytosol] -> bilirubin [cytosol] + glutathionyl-leukotriene C4 [extracellular] + HCO3- [extracellular] | several | - | SLCO1A2 and SLCO1B3 | 14579113, 11076396 Closed in the default model.
MAR06109 | bilirubin [extracellular] + HCO3- [cytosol] + S-glutathionyl-2-4-dinitrobenzene [cytosol] -> bilirubin [cytosol] + HCO3- [extracellular] + S-glutathionyl-2-4-dinitrobenzene [extracellular] | several | - | SLCO1A2 and SLCO1B3 | 14579113, 11076396 Closed in the default model.
MAR06243 | serotonin [cytosol] -> serotonin [extracellular] | several | - | SLC22A2 or SLC22A3 or SLC29A4 or SLC22A1 | 12883891 Closed in the default model.
MAR06215 | GSH [cytosol] + HCO3- [cytosol] + serotonin [extracellular] -> GSH [extracellular] + HCO3- [extracellular] + serotonin [cytosol] | several | - | SLCO1A2 and SLCO1B3 | 14579113 Closed in the default model.
MAR06244 | 2 K+ [cytosol] + 2 Na+ [extracellular] + serotonin [extracellular] -> 2 K+ [extracellular] + 2 Na+ [cytosol] + serotonin [cytosol] | several | - | SLC6A4 | - Closed in the default model.
MAR09612 | Na+ [extracellular] + serotonin [extracellular] -> Na+ [cytosol] + serotonin [cytosol] | several | - | - | - Closed in the default model.
MAR09905: Serotonin Transport by Ent4 | H+ [extracellular] + serotonin [extracellular] -> H+ [cytosol] + serotonin [cytosol] | several | - | SLC29A4 | - Closed in the default model.
MAR06241 | noradrenaline [cytosol] -> noradrenaline [extracellular] | several | - | SLC22A2 or SLC22A3 or SLC29A4 or SLC22A1 | 12883891 Closed in the default model.
MAR06214 | GSH [cytosol] + HCO3- [cytosol] + noradrenaline [extracellular] -> GSH [extracellular] + HCO3- [extracellular] + noradrenaline [cytosol] | several | - | SLCO1A2 and SLCO1B3 | 14579113 Closed in the default model.
MAR07637 | 2 ATP [cytosol] + 2 H2O [cytosol] + 3 noradrenaline [cytosol] -> 2 ADP [cytosol] + 2 H+ [cytosol] + 3 noradrenaline [extracellular] + 2 Pi [cytosol] | several | - | SLC18A1 or SLC18A2 | -
MAR06242 | 2 Na+ [extracellular] + noradrenaline [extracellular] -> 2 Na+ [cytosol] + noradrenaline [cytosol] | several | - | SLC6A2 or SLC6A3 | - Closed in the default model.
MAR01555: Secretion of Noradrenaline  via Secretory Vesicle (ATP Driven) | ATP [cytosol] + H2O [cytosol] + noradrenaline [cytosol] -> ADP [cytosol] + H+ [cytosol] + noradrenaline [extracellular] + Pi [cytosol] | several | 2.7.7.18 | SLC18A1 or SLC18A2 | 12827358, 15383652 Closed in the default model.
MAR09615 | Na+ [extracellular] + noradrenaline [extracellular] -> Na+ [cytosol] + noradrenaline [cytosol] | several | - | SLC6A2 or SLC6A3 | - Closed in the default model.
MAR05443 | ATP [cytosol] + glutathionyl-leukotriene C4 [cytosol] + H2O [cytosol] -> ADP [cytosol] + glutathionyl-leukotriene C4 [extracellular] + H+ [cytosol] + Pi [cytosol] | several | - | ABCC5 | - Closed in the default model.
MAR06117 | glutathionyl-leukotriene C4 [cytosol] + HCO3- [cytosol] + reverse triiodthyronine [extracellular] -> glutathionyl-leukotriene C4 [extracellular] + HCO3- [extracellular] + reverse triiodthyronine [cytosol] | several | - | SLCO1A2 and SLCO1B3 | 14579113, 11076396 Closed in the default model.
MAR06257 | reverse triiodthyronine [cytosol] -> reverse triiodthyronine [extracellular] | several | - | SLCO4A1 or SLCO1B1 or SLCO1C1 | 12883891, 12856180, 11023036, 1554704, 18021224, 4553030, 793184, 8725559, 8781017, 12739169 Closed in the default model.
MAR06118 | HCO3- [cytosol] + reverse triiodthyronine [extracellular] + S-glutathionyl-2-4-dinitrobenzene [cytosol] -> HCO3- [extracellular] + reverse triiodthyronine [cytosol] + S-glutathionyl-2-4-dinitrobenzene [extracellular] | several | - | SLCO1A2 and SLCO1B3 | 14579113, 11076396 Closed in the default model.
MAR06119 | HCO3- [cytosol] + reverse triiodthyronine [extracellular] + S-glutathionyl-ethacrynic acid [cytosol] -> HCO3- [extracellular] + reverse triiodthyronine [cytosol] + S-glutathionyl-ethacrynic acid [extracellular] | several | - | SLCO1A2 and SLCO1B3 | 14579113, 11076396 Closed in the default model.
MAR06123 | arachidonate [extracellular] + glutathionyl-leukotriene C4 [cytosol] + HCO3- [cytosol] -> arachidonate [cytosol] + glutathionyl-leukotriene C4 [extracellular] + HCO3- [extracellular] | several | - | SLCO1B1 | 14579113, 11076396 Closed in the default model.
MAR00411 | arachidonate [cytosol] + ATP [cytosol] + H2O [cytosol] -> ADP [cytosol] + arachidonate [extracellular] + H+ [cytosol] + Pi [cytosol] | several | - | ABCA1 | 16858612 Closed in the default model.
MAR00016 | 0.0001 (10Z)-heptadecenoic acid + 0.0023 (11Z,14Z)-eicosadienoic acid + 0.0003 (11Z,14Z,17Z)-eicosatrienoic acid + 0.0002 (13Z)-eicosenoic acid + 0.003 (13Z)-octadecenoic acid + 0.0001 (13Z,16Z)-docosadienoic acid + 0.0001 (4Z,7Z,10Z,13Z,16Z)-DPA + 0.0001 (6Z,9Z)-octadecadienoic acid + 0.0001 (6Z,9Z,12Z,15Z,18Z)-TPA + 0.0001 (6Z,9Z,12Z,15Z,18Z,21Z)-THA + 0.0001 (7Z)-octadecenoic acid + 0.0004 (7Z)-tetradecenoic acid + 0.0023 (9E)-tetradecenoic acid + 0.0001 (9Z,12Z,15Z,18Z)-TTA + 0.0001 (9Z,12Z,15Z,18Z,21Z)-TPA + 0.0001 10,13,16,19-docosatetraenoic acid + 0.0001 10,13,16-docosatriynoic acid + 0.0001 12,15,18,21-tetracosatetraenoic acid + 0.0001 13,16,19-docosatrienoic acid + 0.0045 7-palmitoleic acid + 0.0002 8,11-eicosadienoic acid + 0.001 9-eicosenoic acid + 0.0037 9-heptadecylenic acid + 0.0008 adrenic acid + 0.0051 arachidonate + 0.0002 behenic acid + 0.0001 cerotic acid + 0.0001 cis-cetoleic acid + 0.0002 cis-erucic acid + 0.0046 cis-gondoic acid + 0.0204 cis-vaccenic acid + 0.0012 DHA + 0.0021 dihomo-gamma-linolenate + 0.0009 DPA + 0.0009 eicosanoate + 0.0001 elaidate + 0.0009 EPA + 0.0005 gamma-linolenate + 0.0001 henicosanoic acid + 0.0061 lauric acid + 0.0001 lignocerate + 0.1573 linoleate + 0.0073 linolenate + 0.0001 margaric acid + 0.0001 mead acid + 0.035 myristic acid + 0.0001 nervonic acid + 0.0001 nonadecylic acid + 0.383 oleate + 0.0004 omega-3-arachidonic acid + 0.2478 palmitate + 0.0395 palmitolate + 0.0039 pentadecylic acid + 0.0001 physeteric acid + 0.0613 stearate + 0.0001 stearidonic acid + 0.0001 tricosanoic acid + 0.0001 tridecylic acid + 0.0001 ximenic acid -> NEFA blood pool out | extracellular | - | - | - Closed in the default model.
MAR00408 | arachidonate [extracellular] -> arachidonate [cytosol] | several | - | SLC27A6 or FABP3 or SLC27A1 or CD36 or SLC27A3 or FABP2 or FABP1 or FABP7 or FABP5 or SLC27A4 or FABP6 or FABP4 or FABP12 or FABP9 | 12883891, 12856180, 11023036, 1554704, 18021224, 4553030, 793184, 8725559, 8781017, 12739169 Closed in the default model.
MAR00984 | arachidonate [cytosol] <-> arachidonate [nucleus] | several | - | - | -
MAR00078: Intracellular Transport | arachidonate [cytosol] -> arachidonate [endoplasmic reticulum] | several | - | - | - Closed in the default model.
MAR02424: ATP-Binding Cassette (ABC) Tcdb:3.A.1.203.3 | arachidonate [cytosol] + ATP [cytosol] + H2O [cytosol] -> ADP [cytosol] + arachidonate [peroxisome] + H+ [cytosol] + Pi [cytosol] | several | - | ABCD1 | 18619829
MAR02427: Utilized Transport | arachidonate [cytosol] + L-carnitine [endoplasmic reticulum] -> arachidonate [endoplasmic reticulum] + L-carnitine [cytosol] | several | - | - | 17466261 Closed in the default model.
MAR08676 | L-carnitine [cytosol] <-> L-carnitine [extracellular] | several | - | SLC22A4 or SLC22A5 | -
MAR08677 | L-carnitine [extracellular] + Na+ [extracellular] -> L-carnitine [cytosol] + Na+ [cytosol] | several | - | SLC22A16 or SLC22A15 or SLC22A5 | - Closed in the default model.
MAR00158 | butyryl-CoA [mitochondria] + L-carnitine [cytosol] <-> butyryl-CoA [cytosol] + L-carnitine [mitochondria] | several | - | ELOVL5 or AGPAT4 or PNPLA3 or TAFAZZIN or LPCAT3 or LPGAT1 or MBOAT7 or ESCO1 or MBOAT2 or EGFR or OXSM or AGPAT3 or SLC33A1 or ELOVL6 or ESCO2 or LPCAT4 or HYAL3 or ELOVL2 | 14598172, 6361812, 8132483
MAR00157 | butyryl-CoA [cytosol] -> butyryl-CoA [mitochondria] | several | - | - | - Closed in the default model.
MAR11304: Transport of Hexadecenoate (N-C16:1) via Carnitine Antiport, Mitochondrial | L-carnitine [mitochondria] + palmitolate [cytosol] -> L-carnitine [cytosol] + palmitolate [mitochondria] | several | 2.7.1.91 | - | 22041191 Closed in the default model.
MAR02590 | L-carnitine [cytosol] -> L-carnitine [mitochondria] | several | - | SLC25A20 or SLC22A5 | 10460205, 1296165, 16288981, 17466261, 2199597, 6219439, 6361812, 8353366 Closed in the default model.
MAR03026 | L-carnitine [cytosol] <-> L-carnitine [peroxisome] | several | - | SLC22A5 | 10460205, 1296165, 16288981, 17466261, 2199597, 6219439, 6361812, 8353366
MAR02278: Facilitated Diffusion | L-carnitine [cytosol] + L-palmitoylcarnitine [peroxisome] <-> L-carnitine [peroxisome] + L-palmitoylcarnitine [cytosol] | several | - | - | 14598172, 1735445, 18406340, 1988962, 2351134, 2355017, 6361812, 7892212, 8132483
MAR04678: Esterification of Butyrylcoa to Butyrylcarnitine for Transport | butyryl-CoA + L-carnitine <-> CoA + O-butanoylcarnitine | peroxisome | - | CROT | 11356164, 15492013
MAR04674: Transport of Bytyrylcarnitine from Peroxisomes | O-butanoylcarnitine [peroxisome] <-> O-butanoylcarnitine [cytosol] | several | - | SLC25A20 | 11257506
MAR04677: Transport of Bytyrylcarnitine into Mitochondrial Matrix | O-butanoylcarnitine [cytosol] <-> O-butanoylcarnitine [mitochondria] | several | - | SLC25A20 | 11257506
MAR11257: Transport of Butyryl Carnitine | O-butanoylcarnitine [extracellular] <-> O-butanoylcarnitine [cytosol] | several | - | - | -
MAR04722: Esterification of Of Hexanoylcoa for Transport into Cytosol | hexanoyl-CoA + L-carnitine -> CoA + Hexanoyl Carnitine | peroxisome | - | CROT | 15492013 Closed in the default model.
MAR04726: Transport of Hexanoylcarnitine into Cytosol | Hexanoyl Carnitine [peroxisome] -> Hexanoyl Carnitine [cytosol] | several | - | SLC25A20 | 11257506 Closed in the default model.
MAR11261: Transport of Hexanoyl Carnitine | Hexanoyl Carnitine [extracellular] <-> Hexanoyl Carnitine [cytosol] | several | - | - | -
MAR09917: Transport of L-Palmitoylcarnitine | L-palmitoylcarnitine [cytosol] + Na+ [cytosol] -> Na+ [extracellular] + L-palmitoylcarnitine [extracellular] | several | - | SLC22A5 | - Closed in the default model.
MAR11276: Transport of L-Palmitoylcarnitine | L-palmitoylcarnitine [extracellular] <-> L-palmitoylcarnitine [cytosol] | several | - | - | -
MAR02777 | L-carnitine [cytosol] -> L-carnitine [endoplasmic reticulum] | several | - | SLC22A5 | 10460205, 1296165, 16288981, 17466261, 2199597, 6219439, 6361812, 8353366 Closed in the default model.
MAR02429: Utilized Transport | L-carnitine [endoplasmic reticulum] + palmitate [cytosol] -> L-carnitine [cytosol] + palmitate [endoplasmic reticulum] | several | - | - | 17466261 Closed in the default model.
MAR00137: L-Carnitine Outward Transport (H+ Antiport) | H+ [extracellular] + L-carnitine [cytosol] -> H+ [cytosol] + L-carnitine [extracellular] | several | - | SLC22A4 | 12883891 Closed in the default model.
MAR09875: Carnitine Transport by Atb0 | chloride [extracellular] + L-carnitine [extracellular] + 2 Na+ [extracellular] -> chloride [cytosol] + L-carnitine [cytosol] + 2 Na+ [cytosol] | several | - | SLC6A14 | - Closed in the default model.
MAR02279: Facilitated Diffusion | L-carnitine [cytosol] + linoleic-carnitine [peroxisome] -> L-carnitine [peroxisome] + linoleic-carnitine [cytosol] | several | - | - | 14598172, 1735445, 18406340, 1988962, 2351134, 2355017, 6361812, 7892212, 8132483
MAR09959: Transport of Linoleyl Carnitine, Sodium Symport | linoleic-carnitine [cytosol] + Na+ [cytosol] -> Na+ [extracellular] + linoleic-carnitine [extracellular] | several | 3.1.1.4 | - | - Closed in the default model.
MAR10383: Transport of Linoleyl Carnitine, Diffusion | linoleic-carnitine [cytosol] <-> linoleic-carnitine [extracellular] | several | - | - | -
MAR11273: Transport of Linoleyl Carnitine | linoleic-carnitine [extracellular] -> linoleic-carnitine [cytosol] | several | - | - | - Closed in the default model.
MAR02280: Facilitated Diffusion | L-carnitine [cytosol] + arachidonyl-carnitine [peroxisome] -> arachidonyl-carnitine [cytosol] + L-carnitine [peroxisome] | several | - | - | 14598172, 1735445, 18406340, 1988962, 2351134, 2355017, 6361812, 7892212, 8132483
MAR02473: Utilized Transport | gamma-linolenate [endoplasmic reticulum] + L-carnitine [cytosol] -> gamma-linolenate [cytosol] + L-carnitine [endoplasmic reticulum] | several | - | - | 17466261 Closed in the default model.
MAR00403 | ATP [cytosol] + gamma-linolenate [cytosol] + H2O [cytosol] -> ADP [cytosol] + gamma-linolenate [extracellular] + H+ [cytosol] + Pi [cytosol] | several | - | ABCA1 | 16858612
MAR00400 | gamma-linolenate [extracellular] -> gamma-linolenate [cytosol] | several | - | SLC27A6 or FABP3 or SLC27A1 or CD36 or SLC27A3 or FABP2 or FABP1 or FABP7 or FABP5 or SLC27A4 or FABP6 or FABP4 or FABP12 or FABP9 | 12883891, 12856180, 11023036, 1554704, 18021224, 4553030, 793184, 8725559, 8781017, 12739169 Closed in the default model.
MAR02431: Utilized Transport | L-carnitine [endoplasmic reticulum] + oleate [cytosol] -> L-carnitine [cytosol] + oleate [endoplasmic reticulum] | several | - | - | 17466261 Closed in the default model.
MAR02474: Utilized Transport | L-carnitine [cytosol] + linolenate [endoplasmic reticulum] -> L-carnitine [endoplasmic reticulum] + linolenate [cytosol] | several | - | - | 17466261 Closed in the default model.
MAR02432: Utilized Transport | L-carnitine [endoplasmic reticulum] + stearidonic acid [cytosol] -> L-carnitine [cytosol] + stearidonic acid [endoplasmic reticulum] | several | - | - | 17466261 Closed in the default model.
MAR02477: Utilized Transport | dihomo-gamma-linolenate [endoplasmic reticulum] + L-carnitine [cytosol] -> dihomo-gamma-linolenate [cytosol] + L-carnitine [endoplasmic reticulum] | several | - | - | 17466261 Closed in the default model.
MAR00407 | ATP [cytosol] + dihomo-gamma-linolenate [cytosol] + H2O [cytosol] -> ADP [cytosol] + dihomo-gamma-linolenate [extracellular] + H+ [cytosol] + Pi [cytosol] | several | - | ABCA1 | 16858612 Closed in the default model.
MAR00404 | dihomo-gamma-linolenate [extracellular] -> dihomo-gamma-linolenate [cytosol] | several | - | SLC27A6 or FABP3 or SLC27A1 or CD36 or SLC27A3 or FABP2 or FABP1 or FABP7 or FABP5 or SLC27A4 or FABP6 or FABP4 or FABP12 or FABP9 | 12856180, 12883891, 11023036, 1554704, 18021224, 4553030, 793184, 8725559, 8781017, 12739169
MAR02471: Utilized Transport | L-carnitine [endoplasmic reticulum] + linoleate [cytosol] -> L-carnitine [cytosol] + linoleate [endoplasmic reticulum] | several | - | - | 17466261 Closed in the default model.
MAR11303: Transport of Hexadecenoate (N-C16:1) via Carnitine Antiport | L-carnitine [extracellular] + palmitolate [cytosol] <-> L-carnitine [cytosol] + palmitolate [extracellular] | several | 2.7.8.27 | - | 22041191
MAR00225 | palmitolate [extracellular] -> palmitolate [cytosol] | several | - | SLC27A6 or FABP3 or SLC27A1 or CD36 or SLC27A3 or FABP2 or FABP1 or FABP7 or FABP5 or SLC27A4 or FABP6 or FABP4 or FABP12 or FABP9 | 12856180, 12883891, 11023036, 1554704, 18021224, 4553030, 793184, 8725559, 8781017, 12739169 Closed in the default model.
MAR00231 | ATP [cytosol] + H2O [cytosol] + palmitolate [cytosol] -> ADP [cytosol] + H+ [cytosol] + palmitolate [extracellular] + Pi [cytosol] | several | - | ABCA1 | 16858612 Closed in the default model.
MAR02476: Utilized Transport | L-carnitine [endoplasmic reticulum] + palmitolate [cytosol] -> L-carnitine [cytosol] + palmitolate [endoplasmic reticulum] | several | - | - | 17466261 Closed in the default model.
MAR00351 | ATP [cytosol] + H2O [cytosol] + linolenate [cytosol] -> ADP [cytosol] + H+ [cytosol] + linolenate [extracellular] + Pi [cytosol] | several | - | ABCA1 | 16858612 Closed in the default model.
MAR00348 | linolenate [extracellular] -> linolenate [cytosol] | several | - | SLC27A6 or FABP3 or SLC27A1 or CD36 or SLC27A3 or FABP2 or FABP1 or FABP7 or FABP5 or SLC27A4 or FABP6 or FABP4 or FABP12 or FABP9 | 12883891, 12856180, 11023036, 1554704, 18021224, 4553030, 793184, 8725559, 8781017, 12739169
MAR07155: Transport of Octadecenoyl Coeznyme A into the Enterocytes | 2 oleate [cytosol] <-> 2 oleate [endoplasmic reticulum] | several | - | FABP1 | 9555061, 18511927, 9054409, 9082452, 19019918
MAR01435: Palmitate Er Export | palmitate [endoplasmic reticulum] -> palmitate [cytosol] | several | - | - | -
MAR00224 | ATP [cytosol] + H2O [cytosol] + palmitate [cytosol] -> ADP [cytosol] + H+ [cytosol] + palmitate [extracellular] + Pi [cytosol] | several | - | ABCA1 | 16858612
MAR00216 | palmitate [extracellular] -> palmitate [cytosol] | several | - | SLC27A6 or FABP3 or SLC27A1 or CD36 or SLC27A3 or FABP2 or FABP1 or FABP7 or FABP5 or SLC27A4 or FABP6 or FABP4 or FABP12 or FABP9 | 12883891, 12856180, 11023036, 1554704, 18021224, 4553030, 793184, 8725559, 8781017, 12739169 Closed in the default model.
MAR02425: ATP-Binding Cassette (ABC) Tcdb:3.A.1.203.3 | ATP [cytosol] + H2O [cytosol] + palmitate [cytosol] -> ADP [cytosol] + H+ [cytosol] + palmitate [peroxisome] + Pi [cytosol] | several | - | ABCD1 | 18619829
MAR09678 | palmitate [peroxisome] -> palmitate [cytosol] | several | - | - | -
MAR08939 | Na+ [extracellular] + palmitate [extracellular] -> Na+ [cytosol] + palmitate [cytosol] | several | 6.2.1.- | SLC27A6 or SLC27A1 or SLC27A3 or SLC27A4 | - Closed in the default model.
MAR07157: Transport of Hexadecanoate | ATP [cytosol] + CoA [cytosol] + palmitate [extracellular] -> AMP [cytosol] + palmitoyl-CoA [cytosol] + PPi [cytosol] | several | - | SLC27A4 | 10518211, 20086080, 12856180, 26635907 Closed in the default model.
MAR03011 | ATP [cytosol] + H2O [cytosol] + palmitoyl-CoA [cytosol] -> ADP [cytosol] + H+ [cytosol] + palmitoyl-CoA [peroxisome] + Pi [cytosol] | several | - | IDH3G or PDZD4 or ABCD1 or SLC6A8 or PNCK or DUSP9 or SSR4 or SRPK3 or BCAP31 or PLXNB3 or L1CAM | 18619829 Closed in the default model.
MAR01633: Fatty Acid Intracellular Transport | palmitoyl-CoA [cytosol] -> palmitoyl-CoA [peroxisome] | several | - | - | - Closed in the default model.
MAR07190: Transport of Palmitoyl Coenzyme A | 2 palmitoyl-CoA [cytosol] <-> 2 palmitoyl-CoA [endoplasmic reticulum] | several | - | FABP1 | 9555061, 18511927, 9054409, 9082452, 19019918
MAR06124 | arachidonate [extracellular] + HCO3- [cytosol] + S-glutathionyl-2-4-dinitrobenzene [cytosol] -> arachidonate [cytosol] + HCO3- [extracellular] + S-glutathionyl-2-4-dinitrobenzene [extracellular] | several | - | SLCO1B1 | 14579113, 11076396 Closed in the default model.
MAR06125 | arachidonate [extracellular] + HCO3- [cytosol] + S-glutathionyl-ethacrynic acid [cytosol] -> arachidonate [cytosol] + HCO3- [extracellular] + S-glutathionyl-ethacrynic acid [extracellular] | several | - | SLCO1B1 | 14579113, 11076396 Closed in the default model.
MAR06218 | arachidonate [extracellular] + GSH [cytosol] + HCO3- [cytosol] -> arachidonate [cytosol] + GSH [extracellular] + HCO3- [extracellular] | several | - | SLCO2A1 | 11076394, 11076396, 14579113 Closed in the default model.
MAR08943 | arachidonate [extracellular] + Na+ [extracellular] -> arachidonate [cytosol] + Na+ [cytosol] | several | 6.2.1.- | SLC27A6 or SLC27A1 or SLC27A3 or SLC27A4 | - Closed in the default model.
MAR09870: Arachidonate (N-C18:1) Transport by FATP | arachidonate [extracellular] + ATP [cytosol] + CoA [cytosol] -> AMP [cytosol] + arachidonyl-CoA [cytosol] + PPi [cytosol] | several | - | SLC27A1 or SLC27A4 | -
MAR03014 | arachidonyl-CoA [cytosol] + ATP [cytosol] + H2O [cytosol] -> ADP [cytosol] + arachidonyl-CoA [peroxisome] + H+ [cytosol] + Pi [cytosol] | several | - | IDH3G or PDZD4 or ABCD1 or SLC6A8 or PNCK or DUSP9 or SSR4 or SRPK3 or BCAP31 or PLXNB3 or L1CAM | 18619829 Closed in the default model.
MAR00077: Fatty Acid Intracellular Transport | arachidonyl-CoA [cytosol] -> arachidonyl-CoA [peroxisome] | several | 2.3.1.21 | - | - Closed in the default model.
MAR06130 | estrone 3-sulfate [extracellular] + glutathionyl-leukotriene C4 [cytosol] + HCO3- [cytosol] -> estrone 3-sulfate [cytosol] + glutathionyl-leukotriene C4 [extracellular] + HCO3- [extracellular] | several | - | SLCO1B1 | 14579113, 11076396 Closed in the default model.
MAR06139 | glutathionyl-leukotriene C4 [cytosol] + HCO3- [cytosol] + LTD4 [extracellular] -> glutathionyl-leukotriene C4 [extracellular] + HCO3- [extracellular] + LTD4 [cytosol] | several | - | SLCO1B1 | 14579113, 11076396 Closed in the default model.
MAR06251 | LTD4 [cytosol] <-> LTD4 [extracellular] | several | - | - | 12883891, 12856180, 11023036, 1554704, 18021224, 4553030, 793184, 8725559, 8781017, 12739169
MAR06140 | HCO3- [cytosol] + LTD4 [extracellular] + S-glutathionyl-2-4-dinitrobenzene [cytosol] -> HCO3- [extracellular] + LTD4 [cytosol] + S-glutathionyl-2-4-dinitrobenzene [extracellular] | several | - | SLCO1B1 | 14579113, 11076396 Closed in the default model.
MAR08553 | LTD4 [cytosol] -> LTD4 [endoplasmic reticulum] | several | - | - | - Closed in the default model.
MAR06141 | HCO3- [cytosol] + LTD4 [extracellular] + S-glutathionyl-ethacrynic acid [cytosol] -> HCO3- [extracellular] + LTD4 [cytosol] + S-glutathionyl-ethacrynic acid [extracellular] | several | - | SLCO1B1 | 14579113, 11076396 Closed in the default model.
MAR06219 | GSH [cytosol] + HCO3- [cytosol] + LTD4 [extracellular] -> GSH [extracellular] + HCO3- [extracellular] + LTD4 [cytosol] | several | - | SLCO2A1 | 11076394, 11076396, 14579113 Closed in the default model.
MAR06148 | glutathionyl-leukotriene C4 [cytosol] + HCO3- [cytosol] + leukotriene A4 [extracellular] -> glutathionyl-leukotriene C4 [extracellular] + HCO3- [extracellular] + leukotriene A4 [cytosol] | several | - | SLCO1B1 | 14579113, 11076396 Closed in the default model.
MAR06254 | leukotriene A4 [cytosol] -> leukotriene A4 [extracellular] | several | - | SLC22A10 | 12883891, 12856180, 11023036, 1554704, 18021224, 4553030, 793184, 8725559, 8781017, 12739169 Closed in the default model.
MAR06149 | HCO3- [cytosol] + leukotriene A4 [extracellular] + S-glutathionyl-2-4-dinitrobenzene [cytosol] -> HCO3- [extracellular] + leukotriene A4 [cytosol] + S-glutathionyl-2-4-dinitrobenzene [extracellular] | several | - | SLCO1B1 | 14579113, 11076396 Closed in the default model.
MAR01094 | leukotriene A4 [cytosol] <-> leukotriene A4 [nucleus] | several | - | - | -
MAR08914 | leukotriene A4 [cytosol] -> leukotriene A4 [endoplasmic reticulum] | several | - | - | - Closed in the default model.
MAR06150 | HCO3- [cytosol] + leukotriene A4 [extracellular] + S-glutathionyl-ethacrynic acid [cytosol] -> HCO3- [extracellular] + leukotriene A4 [cytosol] + S-glutathionyl-ethacrynic acid [extracellular] | several | - | SLCO1B1 | 14579113, 11076396 Closed in the default model.
MAR06221 | GSH [cytosol] + HCO3- [cytosol] + leukotriene A4 [extracellular] -> GSH [extracellular] + HCO3- [extracellular] + leukotriene A4 [cytosol] | several | - | SLCO2A1 | 11076394, 11076396, 14579113 Closed in the default model.
MAR06151 | glutathionyl-leukotriene C4 [cytosol] + HCO3- [cytosol] + leukotriene B4 [extracellular] -> glutathionyl-leukotriene C4 [extracellular] + HCO3- [extracellular] + leukotriene B4 [cytosol] | several | - | SLCO1B1 | 14579113, 11076396 Closed in the default model.
MAR06255 | leukotriene B4 [cytosol] <-> leukotriene B4 [extracellular] | several | - | SLC22A10 | 12883891, 12856180, 11023036, 1554704, 18021224, 4553030, 793184, 8725559, 8781017, 12739169
MAR06152 | HCO3- [cytosol] + leukotriene B4 [extracellular] + S-glutathionyl-2-4-dinitrobenzene [cytosol] -> HCO3- [extracellular] + leukotriene B4 [cytosol] + S-glutathionyl-2-4-dinitrobenzene [extracellular] | several | - | SLCO1B1 | 14579113, 11076396 Closed in the default model.
MAR01104 | leukotriene B4 [cytosol] <-> leukotriene B4 [peroxisome] | several | - | - | -
MAR08915 | leukotriene B4 [cytosol] <-> leukotriene B4 [endoplasmic reticulum] | several | - | - | -
MAR06153 | HCO3- [cytosol] + leukotriene B4 [extracellular] + S-glutathionyl-ethacrynic acid [cytosol] -> HCO3- [extracellular] + leukotriene B4 [cytosol] + S-glutathionyl-ethacrynic acid [extracellular] | several | - | SLCO1B1 | 14579113, 11076396 Closed in the default model.
MAR06222 | GSH [cytosol] + HCO3- [cytosol] + leukotriene B4 [extracellular] -> GSH [extracellular] + HCO3- [extracellular] + leukotriene B4 [cytosol] | several | - | SLCO2A1 | 11076394, 11076396, 14579113 Closed in the default model.
MAR06157 | glutathionyl-leukotriene C4 [cytosol] + HCO3- [cytosol] + leukotriene F4 [extracellular] -> glutathionyl-leukotriene C4 [extracellular] + HCO3- [extracellular] + leukotriene F4 [cytosol] | several | - | SLCO1B1 | 14579113, 11076396 Closed in the default model.
MAR06256 | leukotriene F4 [cytosol] <-> leukotriene F4 [extracellular] | several | - | SLC22A10 | 12883891, 12856180, 11023036, 1554704, 18021224, 4553030, 793184, 8725559, 8781017, 12739169
MAR06158 | HCO3- [cytosol] + leukotriene F4 [extracellular] + S-glutathionyl-2-4-dinitrobenzene [cytosol] -> HCO3- [extracellular] + leukotriene F4 [cytosol] + S-glutathionyl-2-4-dinitrobenzene [extracellular] | several | - | SLCO1B1 | 14579113, 11076396 Closed in the default model.
MAR06159 | HCO3- [cytosol] + leukotriene F4 [extracellular] + S-glutathionyl-ethacrynic acid [cytosol] -> HCO3- [extracellular] + leukotriene F4 [cytosol] + S-glutathionyl-ethacrynic acid [extracellular] | several | - | SLCO1B1 | 14579113, 11076396 Closed in the default model.
MAR06223 | GSH [cytosol] + HCO3- [cytosol] + leukotriene F4 [extracellular] -> GSH [extracellular] + HCO3- [extracellular] + leukotriene F4 [cytosol] | several | - | SLCO2A1 | 11076394, 11076396, 14579113 Closed in the default model.
MAR06163 | glutathionyl-leukotriene C4 [cytosol] + HCO3- [cytosol] + prostaglandin A1 [extracellular] -> glutathionyl-leukotriene C4 [extracellular] + HCO3- [extracellular] + prostaglandin A1 [cytosol] | several | - | SLCO1B1 | 14579113, 11076396 Closed in the default model.
MAR06259 | prostaglandin A1 [cytosol] <-> prostaglandin A1 [extracellular] | several | - | SLC22A10 | 12883891, 12856180, 11023036, 1554704, 18021224, 4553030, 793184, 8725559, 8781017, 12739169
MAR06164 | HCO3- [cytosol] + prostaglandin A1 [extracellular] + S-glutathionyl-2-4-dinitrobenzene [cytosol] -> HCO3- [extracellular] + prostaglandin A1 [cytosol] + S-glutathionyl-2-4-dinitrobenzene [extracellular] | several | - | SLCO1B1 | 14579113, 11076396 Closed in the default model.
MAR06165 | HCO3- [cytosol] + prostaglandin A1 [extracellular] + S-glutathionyl-ethacrynic acid [cytosol] -> HCO3- [extracellular] + prostaglandin A1 [cytosol] + S-glutathionyl-ethacrynic acid [extracellular] | several | - | SLCO1B1 | 14579113, 11076396 Closed in the default model.
MAR06224 | GSH [cytosol] + HCO3- [cytosol] + prostaglandin A1 [extracellular] -> GSH [extracellular] + HCO3- [extracellular] + prostaglandin A1 [cytosol] | several | - | SLCO2A1 | 11076394, 11076396, 14579113 Closed in the default model.
MAR06166 | glutathionyl-leukotriene C4 [cytosol] + HCO3- [cytosol] + prostaglandin A2 [extracellular] -> glutathionyl-leukotriene C4 [extracellular] + HCO3- [extracellular] + prostaglandin A2 [cytosol] | several | - | SLCO1B1 | 14579113, 11076396 Closed in the default model.
MAR06260 | prostaglandin A2 [cytosol] <-> prostaglandin A2 [extracellular] | several | - | - | 12883891, 12856180, 11023036, 1554704, 18021224, 4553030, 793184, 8725559, 8781017, 12739169
MAR06167 | HCO3- [cytosol] + prostaglandin A2 [extracellular] + S-glutathionyl-2-4-dinitrobenzene [cytosol] -> HCO3- [extracellular] + prostaglandin A2 [cytosol] + S-glutathionyl-2-4-dinitrobenzene [extracellular] | several | - | SLCO1B1 | 14579113, 11076396 Closed in the default model.
MAR10022: Transport of Prostaglandin A2, Lactate Antiport | L-lactate [extracellular] + prostaglandin A2 [cytosol] -> L-lactate [cytosol] + prostaglandin A2 [extracellular] | several | - | - | 11997326 Closed in the default model.
MAR06018 | L-lactate [cytosol] + pyruvate [extracellular] -> L-lactate [extracellular] + pyruvate [cytosol] | several | - | SLC16A8 or SLC16A6 or SLC16A7 or SLC16A3 or SLC16A1 or SLC16A4 or SLC16A5 | 12739169 Closed in the default model.
MAR05998 | H+ [extracellular] + L-lactate [extracellular] -> H+ [cytosol] + L-lactate [cytosol] | several | - | SLC16A8 or SLC16A6 or SLC16A7 or SLC16A3 or SLC16A1 or SLC16A4 or SLC16A5 | 12739169, 18305372 Closed in the default model.
MAR06038 | formate [extracellular] + L-lactate [cytosol] -> formate [cytosol] + L-lactate [extracellular] | several | - | SLC16A8 or SLC16A6 or SLC16A7 or SLC16A3 or SLC16A1 or SLC16A4 or SLC16A5 | 12739169 Closed in the default model.
MAR06040 | formate [cytosol] + retinoate [extracellular] -> formate [extracellular] + retinoate [cytosol] | several | - | SLC16A8 or SLC16A6 or SLC16A7 or SLC16A3 or SLC16A1 or SLC16A4 or SLC16A5 | 12739169 Closed in the default model.
MAR06041 | (R)-3-hydroxybutanoate [cytosol] + formate [extracellular] -> (R)-3-hydroxybutanoate [extracellular] + formate [cytosol] | several | - | SLC16A8 or SLC16A6 or SLC16A7 or SLC16A3 or SLC16A1 or SLC16A4 or SLC16A5 | 12739169 Closed in the default model.
MAR06529 | chloride [extracellular] + 2 formate [cytosol] -> chloride [cytosol] + 2 formate [extracellular] | several | - | SLC26A4 | - Closed in the default model.
MAR08670 | 2 chloride [extracellular] + formate [cytosol] -> 2 chloride [cytosol] + formate [extracellular] | several | - | SLC26A6 | -
MAR04944 | formate [cytosol] -> formate [mitochondria] | several | - | SLC19A1 | 11300510, 16171773, 18288723, 3768436, 911815 Closed in the default model.
MAR08871 | formate [cytosol] <-> formate [nucleus] | several | - | - | -
MAR04942 | formate [cytosol] <-> formate [endoplasmic reticulum] | several | - | SLC19A1 | 11300510, 16171773, 18288723, 3768436, 911815
MAR08722 | retinoate [cytosol] -> retinoate [endoplasmic reticulum] | several | - | - | - Closed in the default model.
MAR06011 | 2-hydroxybutyrate [cytosol] + L-lactate [extracellular] -> 2-hydroxybutyrate [extracellular] + L-lactate [cytosol] | several | - | SLC16A8 or SLC16A6 or SLC16A7 or SLC16A3 or SLC16A1 or SLC16A4 or SLC16A5 | 12739169 Closed in the default model.
MAR06042 | L-lactate [cytosol] + propanoate [extracellular] -> L-lactate [extracellular] + propanoate [cytosol] | several | - | SLC16A8 or SLC16A6 or SLC16A7 or SLC16A3 or SLC16A1 or SLC16A4 or SLC16A5 | 12739169 Closed in the default model.
MAR08515 | L-lactate [extracellular] + Na+ [extracellular] -> L-lactate [cytosol] + Na+ [cytosol] | several | - | SLC5A8 | - Closed in the default model.
MAR06048 | butyrate [extracellular] + L-lactate [cytosol] -> butyrate [cytosol] + L-lactate [extracellular] | several | - | SLC16A8 or SLC16A6 or SLC16A7 or SLC16A3 or SLC16A1 or SLC16A4 or SLC16A5 | 12739169 Closed in the default model.
MAR06051 | butyrate [cytosol] + retinoate [extracellular] -> butyrate [extracellular] + retinoate [cytosol] | several | - | SLC16A8 or SLC16A6 or SLC16A7 or SLC16A3 or SLC16A1 or SLC16A4 or SLC16A5 | 12739169 Closed in the default model.